Pathway: Inositol phosphate metabolism - Chryseobacterium sp. Y16C
KEGG pathway chrt00562
Organism: Chryseobacterium sp. Y16C (Prokaryotes > Bacteria > Bacteroidota > Chryseobacterium)
Genes are placed on KEGG's reference pathway by orthology. The organism may not use every step.
Only part of this genome's gene assignments is listed here.
Class: Metabolism > Carbohydrate metabolism

Reactions:
Glycerone phosphate => D-Glyceraldehyde 3-phosphate. D-Glyceraldehyde 3-phosphate <=> Glycerone phosphate (R01015, EC 5.3.1.1). Catalysed by triosephosphate isomerase (TIM): tpiA (MKS83_21185).
